A KEGG organism pathway
Organism: Bifidobacterium longum DJO10A (Prokaryotes > Bacteria > Actinomycetota > Bifidobacterium)
The steps and any description are KEGG's general ones. This genome's genes are matched to them by orthology.

[Reactions]
- Daidzin => Daidzein. Daidzin + H2O <=> Daidzein + beta-D-Glucose (R13051, EC 3.2.1.21). Catalysed by beta-glucosidase: bglX2 (BLD_1934), bglX (BLD_1945).
- Genistin => Genistein. Genistin + H2O <=> Genistein + beta-D-Glucose (R13052, EC 3.2.1.21). Catalysed by beta-glucosidase: bglX2, bglX.
- Isoquercitrin => Quercetin. Isoquercitrin + H2O <=> Quercetin + beta-D-Glucose (R13065, EC 3.2.1.21). Catalysed by beta-glucosidase: bglX2, bglX.
- Naringenin 7-O-beta-D-glucoside => Naringenin. Naringenin 7-O-beta-D-glucoside + H2O <=> Naringenin + beta-D-Glucose (R13081, EC 3.2.1.21). Catalysed by beta-glucosidase: bglX2, bglX.

Name of this pathway: Degradation of flavonoids - Bifidobacterium longum DJO10A
KEGG pathway blj00946
Class: Metabolism > Biosynthesis of other secondary metabolites
